Cholesterol metabolism in Bacillus amyloliquefaciens FZB42
Subsystem of AGORA2 Bacillus amyloliquefaciens FZB42, a genome-scale metabolic model of Bacillus amyloliquefaciens FZB42, version 2.01. It holds 4 reactions and 4 genes.

1. Dimethylallyltranstransferase (DMATT), EC 2.5.1.1
   Dimethylallyl diphosphate + Isopentenyl diphosphate → Geranyl diphosphate + Diphosphate  (cytosol)
   Genes: unknown genes and artQ

2. Geranyltranstransferase (GRTT), EC 2.5.1.10
   Geranyl diphosphate + Isopentenyl diphosphate → Farnesyl diphosphate + Diphosphate  (cytosol)
   Genes: unknown gene and artQ and unknown genes

3. Farnesyltranstransferase (FRTT), EC 2.5.1.29
   Farnesyl diphosphate + Isopentenyl diphosphate → 2-trans,6-trans,10-trans-geranylgeranyl diphosphate(3-) + Diphosphate  (cytosol)
   Genes: RBAM_RS10400 or bshA

4. Farnesyltranstransferase (Trans, Trans, Cis-Geranylgeranyl Diphosphate-Generating) (FT), EC 2.5.1.-
   Farnesyl diphosphate + Isopentenyl diphosphate → Diphosphate + trans,trans,cis-Geranylgeranyl diphosphate  (cytosol)
   Genes: fliR